Pyrimidine metabolism in Halobacterium salinarum (strain ATCC 700922 / JCM 11081 / NRC-1)
Subsystem of Path2Models BMID000000140254, a genome-scale metabolic model of Halobacterium salinarum (strain ATCC 700922 / JCM 11081 / NRC-1). It holds 61 reactions and 55 genes.
The model assigns no subsystems; reactions are grouped by the KEGG pathway of their KEGG reaction, so a group may be only a fragment of its pathway. Arrows are two-way because the pipeline did not curate directions.

1. ATP:UMP phosphotransferase, EC 2.7.4.14, 2.7.4.22, 2.7.4.25, 2.7.4.4
   UDP + ADP <-> ATP + UMP(2-)  (intracellular)
   Genes: pyrH [VNG2015C] or cmk [VNG1727G]
   KEGG R00158

2. UMP:diphosphate phospho-alpha-D-ribosyltransferase, EC 2.4.2.9
   uracil + 5-phosphoribosyl diphosphate <-> diphosphate(3-) + UMP(2-)  (intracellular)
   Genes: upp [VNG2305C]
   KEGG R00966

3. Orotidine-5'-phosphate:diphosphate phospho-alpha-D-ribosyl-transferase, EC 2.4.2.10
   orotate + 5-phosphoribosyl diphosphate <-> diphosphate(3-) + orotidine 5'-phosphate(3-)  (intracellular)
   Genes: gfcR [VNG0448G] or pyrE [VNG2118G]
   KEGG R01870

4. orotidine-5'-phosphate carboxy-lyase (UMP-forming), EC 4.1.1.23
   H(+) + orotidine 5'-phosphate(3-) <-> CO(2) + UMP(2-)  (intracellular)
   Genes: pyrF [VNG1673G]
   KEGG R00965

5. ATP:uridine 5'-phosphotransferase, EC 2.7.1.48
   H(+) + ADP + UMP(2-) <-> uridine + ATP  (intracellular)
   Genes: udk [VNG1219G]
   KEGG R00964

6. UTP:uridine 5'-phosphotransferase, EC 2.7.1.48
   2 H(+) + UDP + UMP(2-) <-> UTP (3-) + uridine  (intracellular)
   Genes: udk [VNG1219G]
   KEGG R00967

7. GTP:uridine 5'-phosphotransferase, EC 2.7.1.48
   H(+) + uridine + GTP <-> H(+) + GDP(2-) + UMP(2-)  (intracellular)
   Genes: udk [VNG1219G]
   KEGG R00968

8. GTP:cytidine 5'-phosphotransferase, EC 2.7.1.-, 2.7.1.48
   H(+) + cytidine + GTP <-> H(+) + GDP(2-) + CMP  (intracellular)
   Genes: udk [VNG1219G]
   KEGG R00517

9. ITP:uridine 5'-phosphotransferase, EC 2.7.1.48
   2 H(+) + UMP(2-) + IDP <-> uridine + ITP(3-)  (intracellular)
   Genes: udk [VNG1219G]
   KEGG R00970

10. ITP:cytidine 5'-phosphotransferase, EC 2.7.1.48
   2 H(+) + CMP + IDP <-> cytidine + ITP(3-)  (intracellular)
   Genes: udk [VNG1219G]
   KEGG R00962

11. ATP:cytidine 5'-phosphotransferase, EC 2.7.1.-, 2.7.1.48, 2.7.1.76
   H(+) + CMP + ADP <-> ATP + cytidine  (intracellular)
   Genes: udk [VNG1219G]
   KEGG R00513

12. UTP:cytidine 5'-phosphotransferase, EC 2.7.1.48
   2 H(+) + UDP + CMP <-> UTP (3-) + cytidine  (intracellular)
   Genes: udk [VNG1219G]
   KEGG R00516

13. dATP:cytidine 5'-phosphotransferase, EC 2.7.1.48
   H(+) + CMP + dADP <-> dATP + cytidine  (intracellular)
   Genes: udk [VNG1219G]
   KEGG R01548

14. dGTP:cytidine 5'-phosphotransferase, EC 2.7.1.48
   2 H(+) + CMP + dGDP <-> cytidine + dGTP(3-)  (intracellular)
   Genes: udk [VNG1219G]
   KEGG R02091

15. dTTP:cytidine 5'-phosphotransferase, EC 2.7.1.48
   2 H(+) + dTDP + CMP <-> cytidine + dTTP(3-)  (intracellular)
   Genes: udk [VNG1219G]
   KEGG R02096

16. dCTP:cytidine 5'-phosphotransferase, EC 2.7.1.48
   2 H(+) + CMP + dCDP <-> cytidine + dCTP(3-)  (intracellular)
   Genes: udk [VNG1219G]
   KEGG R02371

17. dUTP:cytidine 5'-phosphotransferase, EC 2.7.1.48
   2 H(+) + CMP + dUDP <-> cytidine + dUTP(3-)  (intracellular)
   Genes: udk [VNG1219G]
   KEGG R02372

18. Cytidine-5'-monophosphate phosphohydrolase, EC 3.1.3.1, 3.1.3.2, 3.1.3.5
   H2O + CMP <-> cytidine + phosphate  (intracellular)
   Genes: surE [VNG1241G]
   KEGG R00511

19. Cytidine aminohydrolase, EC 3.5.4.5
   H(+) + H2O + cytidine <-> NH4(+) + uridine  (intracellular)
   Genes: cdd [VNG0896G]
   KEGG R01878

20. CTP aminohydrolase, EC 3.5.4.13
   H(+) + H2O + CTP(3-) <-> UTP (3-) + NH4(+)  (intracellular)
   Genes: dcd [VNG0245G]
   KEGG R00568

21. UTP:ammonia ligase (ADP-forming), EC 6.3.4.2
   2 H(+) + CTP(3-) + ADP + phosphate <-> UTP (3-) + NH4(+) + ATP  (intracellular)
   Genes: VNG_RS07090 [VNG1830G]
   KEGG R00571

22. dCTP aminohydrolase, EC 3.5.4.13, 3.5.4.14
   H(+) + H2O + dCTP(3-) <-> NH4(+) + dUTP(3-)  (intracellular)
   Genes: dcd [VNG0245G]
   KEGG R02325

23. dUTP:uridine 5'-phosphotransferase, EC 2.7.1.48
   2 H(+) + dUDP + UMP(2-) <-> uridine + dUTP(3-)  (intracellular)
   Genes: udk [VNG1219G]
   KEGG R02332

24. dUTP nucleotidohydrolase, EC 3.6.1.19, 3.6.1.23
   H2O + dUTP(3-) <-> H(+) + diphosphate(3-) + dUMP  (intracellular)
   Genes: VNG_RS10055 [VNG2570G] or rdgB [VNG2043G]
   KEGG R02100

25. 5,10-methylenetetrahydrofolate,NADPH:dUMP C-methyltransferase, EC 2.1.1.148
   H(+) + (6R)-5,10-methylenetetrahydrofolate + dUMP + NADPH <-> dTMP + NADP(+) + (6S)-5,6,7,8-tetrahydrofolate  (intracellular)
   Genes: thyX [VNG1325C]
   KEGG R06613

26. ATP:dTMP phosphotransferase, EC 2.7.4.12, 2.7.4.9
   dTDP + ADP <-> dTMP + ATP  (intracellular)
   Genes: tmk [VNG1929G]
   KEGG R02094

27. Thymidylate 5'-phosphohydrolase, EC 3.1.3.35, 3.1.3.5
   H2O + dTMP <-> thymidine + phosphate  (intracellular)
   Genes: surE [VNG1241G]
   KEGG R01569

28. ATP:thymidine 5'-phosphotransferase, EC 2.7.1.21
   H(+) + dTMP + ADP <-> ATP + thymidine  (intracellular)
   Genes: VNG_RS05895 [VNG1515G]
   KEGG R01567

29. NADPH:oxidized-thioredoxin oxidoreductase, EC 1.6.4.5, 1.8.1.9
   H(+) + thioredoxin disulfide + NADPH <-> thioredoxin + NADP(+)  (intracellular)
   Genes: VNG_RS04935 [VNG1259G] or VNG6074G or VNG6075G or VNG6451G or VNG6452G or VNG7055 or VNG7154
   KEGG R02016

30. 2'-Deoxyuridine 5'-diphosphate:oxidized-thioredoxin 2'-oxidoreductase, EC 1.17.4.1
   thioredoxin + UDP <-> thioredoxin disulfide + H2O + dUDP  (intracellular)
   Genes: VNG_RS06370 [VNG1644G] or VNG_RS09335 [VNG2383G] or VNG_RS09340 [VNG2384G]
   KEGG R02018

31. ATP:dUDP phosphotransferase, EC 2.7.4.6
   H(+) + ATP + dUDP <-> dUTP(3-) + ADP  (intracellular)
   Genes: ndk [VNG1160G]
   KEGG R02331

32. ATP:dUMP phosphotransferase, EC 2.7.4.14, 2.7.4.22, 2.7.4.25, 2.7.4.4, 2.7.4.9, 2.7.4.-
   dUDP + ADP <-> dUMP + ATP  (intracellular)
   Genes: tmk [VNG1929G]
   KEGG R02098

33. ATP:deoxyuridine 5'-phosphotransferase, EC 2.7.1.21, 2.7.1.76
   H(+) + dUMP + ADP <-> ATP + 2'-deoxyuridine  (intracellular)
   Genes: VNG_RS05895 [VNG1515G]
   KEGG R02099

34. Deoxycytidine aminohydrolase, EC 3.5.4.14, 3.5.4.5
   H(+) + H2O + 2'-deoxycytidine <-> NH4(+) + 2'-deoxyuridine  (intracellular)
   Genes: cdd [VNG0896G]
   KEGG R02485

35. 2'-Deoxycytidine diphosphate:oxidized-thioredoxin 2'-oxidoreductase, EC 1.17.4.1
   thioredoxin + CDP <-> thioredoxin disulfide + H2O + dCDP  (intracellular)
   Genes: VNG_RS06370 [VNG1644G] or VNG_RS09335 [VNG2383G] or VNG_RS09340 [VNG2384G]
   KEGG R02024

36. dCTP:uridine 5'-phosphotransferase, EC 2.7.1.48
   2 H(+) + dCDP + UMP(2-) <-> uridine + dCTP(3-)  (intracellular)
   Genes: udk [VNG1219G]
   KEGG R02327

37. ATP:dCDP phosphotransferase, EC 2.7.4.6
   H(+) + ATP + dCDP <-> dCTP(3-) + ADP  (intracellular)
   Genes: ndk [VNG1160G]
   KEGG R02326

38. Deoxycytidine triphosphate:DNA deoxynucleotidyltransferase (DNA-directed), EC 2.7.7.7
   diphosphate(3-) + DNA <-> dCTP(3-) + DNA  (intracellular)
   Genes: VNG_RS02035 [VNG0521G] or priL [VNG2254C] or VNG_RS09160 [VNG2338G] or VNG_RS09460 [VNG2417G] or VNG_RS11805 [VNG6362G]
   KEGG R00377

39. deoxythymidine triphosphate:DNA deoxynucleotidyltransferase (DNA-directed), EC 2.7.7.7
   diphosphate(3-) + DNA <-> dTTP(3-) + DNA  (intracellular)
   Genes: VNG_RS02035 [VNG0521G] or priL [VNG2254C] or VNG_RS09160 [VNG2338G] or VNG_RS09460 [VNG2417G] or VNG_RS11805 [VNG6362G]
   KEGG R00378

40. dTTP:uridine 5'-phosphotransferase, EC 2.7.1.48
   2 H(+) + dTDP + UMP(2-) <-> uridine + dTTP(3-)  (intracellular)
   Genes: udk [VNG1219G]
   KEGG R02097

41. ATP:dTDP phosphotransferase, EC 2.7.4.6
   H(+) + dTDP + ATP <-> dTTP(3-) + ADP  (intracellular)
   Genes: ndk [VNG1160G]
   KEGG R02093

42. dATP:uridine 5'-phosphotransferase, EC 2.7.1.48
   H(+) + dADP + UMP(2-) <-> dATP + uridine  (intracellular)
   Genes: udk [VNG1219G]
   KEGG R01549

43. dGTP:uridine 5'-phosphotransferase, EC 2.7.1.48
   2 H(+) + dGDP + UMP(2-) <-> uridine + dGTP(3-)  (intracellular)
   Genes: udk [VNG1219G]
   KEGG R01880

44. Uridine 5'-monophosphate phosphohydrolase, EC 3.1.3.1, 3.1.3.2, 3.1.3.25, 3.1.3.31, 3.1.3.5, 3.1.4.16
   H2O + UMP(2-) <-> uridine + phosphate  (intracellular)
   Genes: surE [VNG1241G]
   KEGG R00963

45. Uridine:phosphate alpha-D-ribosyltransferase, EC 2.4.2.2, 2.4.2.3
   uridine + phosphate <-> uracil + alpha-D-ribose 1-phosphate(2-)  (intracellular)
   Genes: VNG_RS03495 [VNG0893G] or VNG_RS07180 [VNG1850G]
   KEGG R01876

46. ATP:dCMP phosphotransferase, EC 2.7.4.14, 2.7.4.25, 2.7.4.-
   dCDP + ADP <-> dCMP(2-) + ATP  (intracellular)
   Genes: cmk [VNG1727G]
   KEGG R01665

47. 2'-Deoxycytidine 5'-monophosphate phosphohydrolase, EC 3.1.3.-, 3.1.3.5
   H2O + dCMP(2-) <-> 2'-deoxycytidine + phosphate  (intracellular)
   Genes: surE [VNG1241G]
   KEGG R01664

48. dCDP nucleotidohydrolase, EC 3.6.1.12, 3.6.1.15, 3.6.1.19, 3.6.1.6, 3.6.1.9
   H2O + dCDP <-> H(+) + dCMP(2-) + phosphate  (intracellular)
   Genes: cmk [VNG1727G]
   KEGG R01667

49. UTP:RNA uridylyltransferase, EC 2.7.7.48, 2.7.7.52, 2.7.7.6
   diphosphate(3-) + A 3'-phosphopolynucleotide <-> UTP (3-) + A 3'-phosphopolynucleotide  (intracellular)
   Genes: VNG_RS00965 [VNG0237H] or VNG_RS03360 [VNG0860G] or VNG_RS04425 [VNG1136G] or VNG_RS04450 [VNG1140G] or VNG_RS04455 [VNG1141G] or VNG_RS04560 [VNG1169C] or spt4 [VNG2051G] or VNG_RS07945 [VNG2053G] or rpoA2 [VNG2662G] or VNG_RS10440 [VNG2664Gm] or rpoB [VNG2665G] or VNG_RS10450 [VNG2666G] or VNG_RS14370 [VNG2668G] or VNG_RS01655 [VNG0426G] or VNG1743C
   KEGG R00443

50. CTP:RNA cytidylyltransferase (DNA-directed), EC 2.7.7.48, 2.7.7.6
   A 3'-phosphopolynucleotide + CTP(3-) <-> diphosphate(3-) + A 3'-phosphopolynucleotide  (intracellular)
   Genes: VNG_RS00965 [VNG0237H] or VNG_RS03360 [VNG0860G] or VNG_RS04425 [VNG1136G] or VNG_RS04450 [VNG1140G] or VNG_RS04455 [VNG1141G] or VNG_RS04560 [VNG1169C] or spt4 [VNG2051G] or VNG_RS07945 [VNG2053G] or rpoA2 [VNG2662G] or VNG_RS10440 [VNG2664Gm] or rpoB [VNG2665G] or VNG_RS10450 [VNG2666G] or VNG_RS14370 [VNG2668G] or VNG_RS01655 [VNG0426G] or VNG1743C
   KEGG R00442

51. Uridine triphosphate pyrophosphohydrolase, EC 3.1.3.31, 3.1.4.1, 3.6.1.19, 3.6.1.23, 3.6.1.8, 3.6.1.9
   H(+) + diphosphate(3-) + UMP(2-) <-> UTP (3-) + H2O  (intracellular)
   Genes: rdgB [VNG2043G]
   KEGG R00662

52. ATP:UDP phosphotransferase, EC 2.7.4.6
   H(+) + UDP + ATP <-> UTP (3-) + ADP  (intracellular)
   Genes: ndk [VNG1160G]
   KEGG R00156

53. UTP:L-glutamine amido-ligase (ADP-forming), EC 6.3.4.2
   2 H(+) + CTP(3-) + ADP + L-glutamate + phosphate <-> UTP (3-) + H2O + ATP + L-glutamine zwitterion  (intracellular)
   Genes: VNG_RS07090 [VNG1830G]
   KEGG R00573

54. hydrogen-carbonate:L-glutamine amido-ligase (ADP-forming, carbamate-phosphorylating), EC 6.3.5.5
   H2O + 2 ATP + L-glutamine zwitterion + bicarbonate <-> 2 H(+) + carbamoyl phosphate(2-) + 2 ADP + L-glutamate + phosphate  (intracellular)
   Genes: carB [VNG1814G] or carA [VNG1815G]
   KEGG R00575

55. carbamoyl-phosphate:L-aspartate carbamoyltransferase, EC 2.1.3.2
   H(+) + N-carbamoyl-L-aspartate(2-) + phosphate <-> carbamoyl phosphate(2-) + L-aspartate(1-)  (intracellular)
   Genes: pyrB [VNG6309G] or pyrI [VNG6311G]
   KEGG R01397

56. (S)-dihydroorotate:fumarate oxidoreductase, EC 1.3.98.1
   orotate + succinate(2-) <-> (S)-dihydroorotate + fumarate(2-)  (intracellular)
   Genes: VNG_RS09780 [VNG2507G]
   KEGG R01867

57. (S)-dihydroorotate amidohydrolase, EC 3.5.2.3
   H2O + (S)-dihydroorotate <-> H(+) + N-carbamoyl-L-aspartate(2-)  (intracellular)
   Genes: VNG_RS09920 [VNG2533G]
   KEGG R01993

58. (S)-dihydroorotate:quinone oxidoreductase, EC 1.3.5.2
   orotate + a quinol <-> a quinone + (S)-dihydroorotate  (intracellular)
   Genes: VNG_RS09780 [VNG2507G]
   KEGG R01868

59. (S)-dihydroorotate:NAD+ oxidoreductase, EC 1.3.1.14, 1.3.3.2, 1.3.99.11
   H(+) + NADH(2-) + orotate <-> (S)-dihydroorotate + NAD(+)  (intracellular)
   Genes: VNG_RS09780 [VNG2507G]
   KEGG R01869

60. ATP:CDP phosphotransferase, EC 2.7.4.3, 2.7.4.6
   H(+) + CDP + ATP <-> CTP(3-) + ADP  (intracellular)
   Genes: ndk [VNG1160G]
   KEGG R00570

61. ATP:CMP phosphotransferase, EC 2.7.4.14, 2.7.4.25, 2.7.4.3
   CDP + ADP <-> ATP + CMP  (intracellular)
   Genes: cmk [VNG1727G]
   KEGG R00512

Genes: VNG_RS06370, VNG_RS09335, VNG_RS09340, pyrH, cmk, thyX, carB, carA, pyrB, pyrI, VNG_RS09920, VNG_RS09780, gfcR, pyrE, VNG_RS00965, VNG_RS03360, VNG_RS04425, VNG_RS04450, VNG_RS04455, VNG_RS04560, spt4, VNG_RS07945, rpoA2, VNG_RS10440, rpoB, VNG_RS10450, VNG_RS14370, VNG_RS01655, VNG1743C, ndk, dcd, VNG_RS07090, upp, udk, surE, VNG_RS03495, VNG_RS07180, cdd, VNG_RS04935, VNG6074G, VNG6075G, VNG6451G, VNG6452G, VNG7055, VNG7154, VNG_RS02035, priL, VNG_RS09160, VNG_RS09460, VNG_RS11805, VNG_RS10055, rdgB, tmk, VNG_RS05895, pyrF